BiGGr 562_58133: Purine metabolism
Organism: Escherichia coli (genome 562.58133)
3 reactions and 2 genes.
The model file names no subsystems; reactions are grouped by the subsystem or pathway that their identifiers have in BiGG, VMH, KEGG or MetaCyc, so a group may be only a fragment of its pathway.

- GTP(4-) -> 3',5'-cyclic GMP(1-) + diphosphate(3-) in the cytosol. guanylate cyclase (EC 4.6.1.1, 4.6.1.2), no gene assigned.
- guanosine 3'-diphosphate 5'-triphosphate(7-) + H2O -> hydron + phosphate + guanosine 3',5'-bis(diphosphate)(6-) in the cytosol. guanosine-5'-triphosphate,3'-diphosphate diphosphatase (EC 3.6.1.11, 3.6.1.40), encoded by ODIAKINP_04911.
- guanine + H2O + hydron -> ammonium + 7H-xanthine in the cytosol. guanine deaminase (EC 3.5.4.3), encoded by ODIAKINP_01019.